Alternate Carbon Metabolism in Salmonella enterica subsp. enterica serovar Typhi str. CT18
Subsystem of KBase model GCF_000195995.1, a genome-scale metabolic model of Salmonella enterica subsp. enterica serovar Typhi str. CT18. It holds 8 reactions and 7 genes.
The model file names no subsystems; reactions are grouped by the subsystem or pathway that their identifiers have in BiGG, VMH, KEGG or MetaCyc, so a group may be only a fragment of its pathway.

reaction | equation | compartment | EC | gene rule | PMID
Tricarballylate oxidase | Ubiquinone-8 + tricarballylate ⇌ cis-Aconitate + Ubiquinol-8 | cytosol | - | STY0728 and STY0729 | -
Acetyl-CoA:maltose O-acetyltransferase | Acetyl-CoA + Maltose → CoA + Acetyl-maltose | cytosol | 2.3.1.79 | STY0515 | -
D-Mannitol-1-phosphate:NAD+ 5-oxidoreductase | NAD + D-mannitol-1-phosphate ⇌ NADH + H+ + D-fructose-6-phosphate | cytosol | 1.1.1.17 | STY4110 | -
Arbutin 6-phosphate glucohydrolase | H2O + Arbutin-6P ⇌ D-glucose-6-phosphate + Quinol | cytosol | 3.2.1.86 | STY3207 | -
Maltodextrin phosphorylase (maltopentaose) | Phosphate + Maltopentaose ⇌ Glucose-1-phosphate + Maltotetraose | cytosol | - | STY4282 | -
Maltodextrin phosphorylase (maltoheptaose) | Phosphate + Maltoheptaose ⇌ Glucose-1-phosphate + Maltohexaose | cytosol | - | STY4282 | -
Maltodextrin phosphorylase (maltohexaose) | Phosphate + Maltohexaose ⇌ Glucose-1-phosphate + Maltopentaose | cytosol | - | STY4282 | -
Amylomaltase (maltohexaose) | Maltose + Maltohexaose ⇌ D-Glucose + Maltoheptaose | cytosol | 2.4.1.25 | STY4283 | -

Genes: STY4282, STY0728, STY0729, STY0515, STY4110, STY3207, STY4283